Metabolism of xenobiotics by cytochrome P450 in Gardnerella vaginalis ATCC 14019
Subsystem of 525284.18 (emmamglass/PATHGENN), a genome-scale metabolic model of Gardnerella vaginalis ATCC 14019. It holds 20 reactions and 2 genes.
The model file names no subsystems; reactions are grouped by the subsystem or pathway that their identifiers have in BiGG, VMH, KEGG or MetaCyc, so a group may be only a fragment of its pathway.
Gene identifiers with a prefix, such as gvg:HMPREF0421_20841, appear to be sequence matches in KEGG and can belong to other species.

1. Trichloroethanol:NAD+ oxidoreductase, EC 1.1.1.1
   Chloral hydrate + NADH + H+ <-> Trichloroethanol + H2O + NAD  (cytosol)
   Genes: gvg:HMPREF0421_20841

2. glutathione-S-transferase, EC 2.5.1.18
   GSH + 2,3-Epoxyaflatoxin B1 <-> Aflatoxin B1exo-8,9-epoxide-GSH  (cytosol)
   Genes: abs:AZOBR_p1130155

3. 1,1-Dichloroethylene-Epoxide:Glutathione S-(Chloroepoxyethyl)Transferase [2-(S-Glutathionyl)Acetyl-Chloride-Forming], EC 2.5.1.18
   2,2-Dichlorooxirane + GSH <-> 2-(S-Glutathionyl)acetyl chloride + H+ + Cl-  (cytosol)
   Genes: abs:AZOBR_p1130155

4. Trichloroethene:Glutathione S-(1,2-Dichlorovinyl)Transferase, EC 2.5.1.18
   TCE + GSH <-> DCVG + H+ + Cl-  (cytosol)
   Genes: abs:AZOBR_p1130155

5. 2-(S-Glutathionyl)Acetyl-Chloride:Glutathione 2-(S-Glutathionyl)Acetyltransferase, EC 2.5.1.18
   GSH + 2-(S-Glutathionyl)acetyl chloride <-> 2-(S-Glutathionyl)acetyl glutathione + H+ + Cl-  (cytosol)
   Genes: abs:AZOBR_p1130155

6. Chloroacetyl-Chloride:Glutathione S-Chloroacetyltransferase, EC 2.5.1.18
   Chloroacetyl chloride + GSH <-> S-(2-Chloroacetyl)glutathione + H+ + Cl-  (cytosol)
   Genes: abs:AZOBR_p1130155

7. 1-Nitro-5-Hydroxy-6-Glutathionyl-5,6-Dihydronaphthalene Glutathione-Lyase (Epoxide-Forming), EC 2.5.1.18
   1-Nitronaphthalene-5,6-oxide + GSH <-> 1-Nitro-5-hydroxy-6-glutathionyl-5,6-dihydronaphthalene  (cytosol)
   Genes: abs:AZOBR_p1130155

8. 1-Nitro-7-Hydroxy-8-Glutathionyl-7,8-Dihydronaphthalene Glutathione-Lyase (Epoxide-Forming), EC 2.5.1.18
   1-Nitronaphthalene-7,8-oxide + GSH <-> 1-Nitro-7-hydroxy-8-glutathionyl-7,8-dihydronaphthalene  (cytosol)
   Genes: abs:AZOBR_p1130155

9. 2,3-Dihydro-2-S-Glutathionyl-3-Hydroxy Bromobenzene Glutathione-Lyase (Epoxide-Forming), EC 2.5.1.18
   Bromobenzene-2,3-oxide + GSH <-> 2,3-Dihydro-2-S-glutathionyl-3-hydroxy bromobenzene  (cytosol)
   Genes: abs:AZOBR_p1130155

10. 7,8-dihydro-7-hydroxy-8-S-glutathionyl-benzo[a]pyrene hydrolase, EC 2.5.1.18
   Benzo[a]pyrene-cis-7,8-dihydrodiol + GSH <-> 7,8-Dihydro-7-hydroxy-8-S-glutathionyl-benzo[a]pyrene + H2O  (cytosol)
   Genes: abs:AZOBR_p1130155

11. (1S)-Hydroxy-(2S)-Glutathionyl-1,2-Dihydronaphthalene Glutathione-Lyase (Epoxide-Forming), EC 2.5.1.18
   (1S,2R)-Naphthalene epoxide + GSH <-> (1S)-Hydroxy-(2S)-glutathionyl-1,2-dihydronaphthalene  (cytosol)
   Genes: abs:AZOBR_p1130155

12. S-(2,2-Dichloro-1-Hydroxy)Ethyl-Glutathione 2,2-Dichloroacetaldehyde-Lyase (Glutathione-Forming), EC 2.5.1.18
   2,2-Dichloroacetaldehyde + GSH <-> S-(2,2-Dichloro-1-hydroxy)ethyl glutathione  (cytosol)
   Genes: abs:AZOBR_p1130155

13. 4,5-Dihydro-4-Hydroxy-5-S-Glutathionyl-Benzo[A]Pyrene Glutathione-Lyase (Epoxide-Forming), EC 2.5.1.18
   Benzo[a]pyrene-4,5-oxide + GSH <-> 4,5-Dihydro-4-hydroxy-5-S-glutathionyl-benzo[a]pyrene  (cytosol)
   Genes: abs:AZOBR_p1130155

14. 2-Bromoacetaldehyde:Glutathione S-(Formylmethyl)Transferase, EC 2.5.1.18
   2-Bromoacetaldehyde + GSH <-> HBr + S-(Formylmethyl)glutathione + H+  (cytosol)
   Genes: abs:AZOBR_p1130155

15. 1,2-Dibromoethane:Glutathione Ethylenetransferase, EC 2.5.1.18
   1,2-Dibromoethane + GSH <-> Glutathione episulfonium ion + H+ + 2 HBr  (cytosol)
   Genes: abs:AZOBR_p1130155

16. (1R)-Glutathionyl-(2R)-Hydroxy-1,2-Dihydronaphthalene Glutathione-Lyase (Epoxide-Forming), EC 2.5.1.18
   GSH + (1S,2R)-Naphthalene epoxide <-> (1R)-Glutathionyl-(2R)-hydroxy-1,2-dihydronaphthalene  (cytosol)
   Genes: abs:AZOBR_p1130155

17. 3,4-Dihydro-3-Hydroxy-4-S-Glutathionyl Bromobenzene Glutathione-Lyase (Epoxide-Forming), EC 2.5.1.18
   Bromobenzene-3,4-oxide + GSH <-> 3,4-Dihydro-3-hydroxy-4-S-glutathionyl bromobenzene  (cytosol)
   Genes: abs:AZOBR_p1130155

18. 1-Nitro-5-Glutathionyl-6-Hydroxy-5,6-Dihydronaphthalene Glutathione-Lyase (Epoxide-Forming), EC 2.5.1.18
   GSH + 1-Nitronaphthalene-5,6-oxide <-> 1-Nitro-5-glutathionyl-6-hydroxy-5,6-dihydronaphthalene  (cytosol)
   Genes: abs:AZOBR_p1130155

19. (1R)-Hydroxy-(2R)-Glutathionyl-1,2-Dihydronaphthalene Glutathione-Lyase (Epoxide-Forming), EC 2.5.1.18
   (1R,2S)-Naphthalene epoxide + GSH <-> (1R)-Hydroxy-(2R)-glutathionyl-1,2-dihydronaphthalene  (cytosol)
   Genes: abs:AZOBR_p1130155

20. 1-Nitro-7-Glutathionyl-8-Hydroxy-7,8-Dihydronaphthalene Glutathione-Lyase (Epoxide-Forming), EC 2.5.1.18
   GSH + 1-Nitronaphthalene-7,8-oxide <-> 1-Nitro-7-glutathionyl-8-hydroxy-7,8-dihydronaphthalene  (cytosol)
   Genes: abs:AZOBR_p1130155

Genes: gvg:HMPREF0421_20841, abs:AZOBR_p1130155